One subsystem of AGORA2 Cutibacterium acnes HL005PA1, a genome-scale metabolic model of Cutibacterium acnes HL005PA1, version 2.01: 21 reactions and 25 genes.

1. aconitase (half-reaction A, Citrate hydro-lyase), EC 4.2.1.3
   Citrate ⇌ cis-Aconitate + H2O  (cytosol)
   Genes: unknown gene and (HMPREF9594_RS02390 or WP_002517957.1)
   MetaNetX MNXR443

2. aconitase (half-reaction B, Isocitrate hydro-lyase), EC 4.2.1.3
   cis-Aconitate + H2O ⇌ Isocitrate  (cytosol)
   Genes: (WP_002517957.1 or HMPREF9594_RS02390) and unknown gene
   MetaNetX MNXR30609

3. Isocitrate Dehydrogenase (NADP), EC 1.1.1.42
   Isocitrate + NADP+ → 2-Oxoglutarate + CO2 + NADPH  (cytosol)
   Genes: 765096.3.1549_10.peg or 765096.3.1549_10.peg

4. 2-oxoglutarate synthase (rev), EC 1.2.7.3
   CO2 + Reduced ferredoxin + Succinyl-CoA ⇌ 2-Oxoglutarate + CoA + Oxidized ferredoxin + H+  (cytosol)
   Genes: 765096.3.96_14.peg or 765096.3.97_15.peg
   MetaNetX MNXR84838

5. 2-oxoglutarate dehydrogenase, EC 1.2.4.2
   2-Oxoglutarate + H+ + Thiamine diphosphate → 3-Carboxy-1-hydroxypropyl-ThPP + CO2  (cytosol)
   Genes: 765096.3.1749_11.peg
   MetaNetX MNXR70375

6. 3-Carboxy-1-hydroxypropyl-ThPP:lipoamide, EC 1.2.4.2
   3-Carboxy-1-hydroxypropyl-ThPP + lipoamide ⇌ S-Succinyldihydrolipoamide + Thiamine diphosphate  (cytosol)
   Genes: 765096.3.1749_11.peg
   MetaNetX MNXR79613

7. Oxaloacetate synthase, reversible, EC 2.3.3.1, 2.3.3.3, 4.1.3.7
   Citrate + CoA + H+ ⇌ Acetyl-CoA + H2O + Oxaloacetate  (cytosol)
   Genes: 765096.3.1307.peg or 765096.3.897.peg
   MetaNetX MNXR1298

8. Malate Dehydrogenase, EC 1.1.1.299, 1.1.1.37
   L-malate + NAD+ ⇌ H+ + NADH + Oxaloacetate  (cytosol)
   Genes: 765096.3.1553_38.peg
   Rhea 21435; KEGG R00342; MetaNetX MNXR101439

9. ITP oxaloacetate carboxy lyase adding ITP phosphoenolpyruvate forming, irreversible
   ITP(3-) + Oxaloacetate → CO2 + IDP(3-) + Phosphoenolpyruvate  (cytosol)
   Genes: HMPREF9594_RS03035

10. phosphoenolpyruvate carboxykinase, EC 4.1.1.49
   ATP + Oxaloacetate ⇌ ADP + CO2 + Phosphoenolpyruvate  (cytosol)
   MetaNetX MNXR4383

11. succinate dehyrdogenase, EC 1.3.99.1
   FADH2 + Ubiquinone-8 ⇌ FAD + Ubiquinol-8  (cytosol)
   Genes: (HMPREF9594_RS01850 or HMPREF9594_RS05280) and (HMPREF9594_RS05285 or HMPREF9594_RS01855)
   MetaNetX MNXR84240

12. fumarate reductase, EC 1.3.99.1
   Fumarate + Menaquinol 8 → Menaquinone 8 + Succinate  (cytosol)
   Genes: 765096.3.1324_23.peg or 765096.3.1325_22.peg or 765096.3.2067_23.peg or 765096.3.2068_22.peg
   MetaNetX MNXR26704

13. succinate dehydrogenase (irreversible) (menaquinone8)
   Menaquinone 8 + Succinate → Fumarate + Menaquinol 8  (cytosol)
   Genes: 765096.3.1326_30.peg or 765096.3.2069_30.peg

14. fumarate reductase, EC 1.3.99.1
   2-Demethylmenaquinol 8 + Fumarate → 2-Demethylmenaquinone 8 + Succinate  (cytosol)
   Genes: 765096.3.1324_23.peg or 765096.3.1325_22.peg or 765096.3.2067_23.peg or 765096.3.2068_22.peg
   MetaNetX MNXR69006

15. succinate dehydrogenase
   FAD + Succinate → FADH2 + Fumarate  (cytosol)

16. fumarate reductase, EC 1.3.99.1
   Fumarate + Ubiquinol-8 → Ubiquinone-8 + Succinate  (cytosol)

17. succinate dehydrogenase (irreversible), EC 1.3.5.2
   Ubiquinone-8 + Succinate → Fumarate + Ubiquinol-8  (cytosol)
   Genes: 765096.3.1326_30.peg or 765096.3.2069_30.peg
   MetaNetX MNXR69008

18. Fumarase, EC 4.2.1.2
   Fumarate + H2O ⇌ L-malate  (cytosol)
   Genes: 765096.3.771_36.peg
   Rhea 12463; KEGG R01082; MetaNetX MNXR99705

19. malic enzyme (NAD), EC 1.1.1.38
   L-malate + NAD+ → CO2 + NADH + Pyruvate  (cytosol)
   Genes: HMPREF9594_RS09865 or HMPREF9594_RS01555
   MetaNetX MNXR3470

20. succinyl-CoA synthetase (ADP-forming), EC 6.2.1.5
   ATP + CoA + Succinate ⇌ ADP + phosphate + Succinyl-CoA  (cytosol)
   Genes: 765096.3.1021_21.peg or 765096.3.1022_20.peg
   MetaNetX MNXR4958

21. succinyl-CoA:enzyme N6-(dihydrolipoyl)lysine S-succinyltransferase, irreversible
   dihydrolipoamide + Succinyl-CoA → S-Succinyldihydrolipoamide + CoA  (cytosol)
   Genes: 765096.3.1749_11.peg

Subsystem: Citric acid cycle